One subsystem of Path2Models BMID000000141368, a genome-scale metabolic model of Pelodictyon phaeoclathratiforme (strain DSM 5477 / BU-1): 3 reactions and 1 gene.
The model assigns no subsystems; reactions are grouped by the KEGG pathway of their KEGG reaction, so a group may be only a fragment of its pathway. Arrows are two-way because the pipeline did not curate directions.

- 4-hydroxycinnamyl alcohol <-> p-hydroxyphenyl lignin in the intracellular. Donor:hydrogen-peroxide oxidoreductase (EC 1.11.1.21, 1.11.1.7), encoded by Ppha_0100.
- coniferol <-> guaiacyl lignin in the intracellular. Donor:hydrogen-peroxide oxidoreductase (EC 1.11.1.21, 1.11.1.7), encoded by Ppha_0100.
- sinapyl alcohol <-> syringal lignin in the intracellular. Donor:hydrogen-peroxide oxidoreductase (EC 1.11.1.21, 1.11.1.7), encoded by Ppha_0100.

Subsystem: Phenylpropanoid biosynthesis